One subsystem of AGORA2 Staphylococcus epidermidis VCU125, a genome-scale metabolic model of Staphylococcus epidermidis VCU125, version 2.01: 7 reactions and 10 genes.

1. 2-(Acetamidomethylene)succinate amidohydrolase (deaminating,decarboxylating)
   2-(Acetamidomethylene)succinate + 2 H2O + H+ => Acetate + CO2 + Ammonium + Succinic semialdehyde  (cytosol)
   Genes: EQW00_RS07275 [WP_001832789.1]

2. 4-Hydroxy-L-threonine synthase, EC 4.2.3.1
   H2O + O-Phospho-4-hydroxy-L-threonine => 4-Hydroxy-L-threonine + phosphate  (cytosol)
   Genes: thrC [WP_002456539.1] or SEVCU125_RS05805

3. Erythronate 4-phosphate (4per) dehydrogenase, EC 1.1.1.290
   4-Phospho-D-erythronate + NAD+ <=> H+ + NADH + 2-Oxo-3-hydroxy-4-phosphobutanoate  (cytosol)
   Genes: 904341.3.1569_4.peg or 904341.3.2132_4.peg

4. Pyridoxine biosynthesis glutamine amidotransferase, EC 2.4.2.-
   Glyceraldehyde 3-phosphate + L-glutamine + D-ribulose 5-phosphate(2-) => L-glutamate + 3 H2O + H+ + phosphate + Pyridoxal 5-phosphate  (cytosol)
   Genes: SEVCU125_RS09615 or SEVCU125_RS09620

5. Pyridoxamine Kinase, EC 2.7.1.35
   ATP + Pyridoxamine => ADP + H+ + Pyridoxamine 5-phosphate  (cytosol)
   Genes: SEVCU125_RS05810 or thrB [WP_002456538.1]

6. Pyridoxal Kinase, EC 2.7.1.35
   ATP + Pyridoxal => ADP + H+ + Pyridoxal 5-phosphate  (cytosol)
   Genes: 904341.3.1411_12.peg

7. Pyridoxine Kinase, EC 2.7.1.35
   ATP + Pyridoxine => ADP + H+ + Pyridoxine 5-phosphate  (cytosol)
   Genes: thrB [WP_002456538.1] or SEVCU125_RS05810

Genes: EQW00_RS07275, thrC, SEVCU125_RS05805, 904341.3.1569_4.peg, 904341.3.2132_4.peg, SEVCU125_RS09615, SEVCU125_RS09620, SEVCU125_RS05810, thrB, 904341.3.1411_12.peg

Subsystem: Vitamin B6 metabolism